One subsystem of modelKMX_Humantransferin (edkerk/pcSecYeastSpecies), a genome-scale metabolic model of an organism or community that the file does not name: 21470 reactions and 269 genes (part 10 of 97).
The model file names no subsystems; reactions are grouped by the subsystem or pathway that their identifiers have in BiGG, VMH, KEGG or MetaCyc, so a group may be only a fragment of its pathway.

1251. KLMA_20779_OG_M1_M8_s_COPII_normal_ERGL1A_sec_Sec12p_Sar1p_Sec23p_Sec24p_Erv29p_Bet1p_Bos1p_complex Pre budding complex forming for soluble proteins
   H2O[endoplasmic reticulum] + GTP [endoplasmic reticulum] + KLMA_20779_OG_M1_M8 [endoplasmic reticulum] -> H+[endoplasmic reticulum] + GDP [endoplasmic reticulum] + phosphate [endoplasmic reticulum] + KLMA_20779_OG_M1_M8_COP_coated [endoplasmic reticulum]

1252. KLMA_20779_OG_M1_M8_COPII_common_ERGLA_Sec12p_Sar1p_Sec23p_Sec24p_Erv29p COPII formation
   KLMA_20779_OG_M1_M8_COP_coated [endoplasmic reticulum] -> KLMA 20779 OG M1 M8 COP coated [cytoplasm]

1253. KLMA_20779_OG_M1_M8_COPII_common_ERGLA_Ypt1p_Uso1p_bug1p_Bet3p_Bet5p_Trs20p_Trs23p_Trs31p_Trs33p COPII fusion
   H2O [cytoplasm] + GTP [cytoplasm] + KLMA 20779 OG M1 M8 COP coated [cytoplasm] -> H+ [cytoplasm] + phosphate [cytoplasm] + GDP [cytoplasm] + KLMA 20779 OG M1 M8[Golgi] [Golgi]

1254. KLMA 20779 OG M1 M9 ERAD misfold sec Kar2p complex
   6 H2O[endoplasmic reticulum] + 6 ATP [endoplasmic reticulum] + KLMA_20779_OG_M1_M9 [endoplasmic reticulum] -> 6 H+[endoplasmic reticulum] + 6 phosphate [endoplasmic reticulum] + 6 ADP [endoplasmic reticulum] + KLMA_20779_OG_M1_M9_misf [endoplasmic reticulum]

1255. KLMA_20779_OG_M1_M9_ER demanosylation_s_ERAD3A_sec_Mns1p_complex
   2 H2O[endoplasmic reticulum] + KLMA_20779_OG_M1_M9_misf_G1 [endoplasmic reticulum] -> 2 D-mannose [endoplasmic reticulum] + KLMA_20779_OG_M1_M9_misf_G2 [endoplasmic reticulum]

1256. KLMA_20779_OG_M1_M9_ERNG_FL_NG_Htm1p_Pdi1P complex ER demanosylation
   2 H2O[endoplasmic reticulum] + KLMA_20779_OG_M1_M9_misf_G2 [endoplasmic reticulum] -> 2 D-mannose [endoplasmic reticulum] + KLMA_20779_OG_M1_M9_misf_G3 [endoplasmic reticulum]

1257. KLMA 20779 OG M1 M9 cycle accumulation sec acc kar2p complex
   60 H2O[endoplasmic reticulum] + 60 ATP [endoplasmic reticulum] + KLMA_20779_OG_M1_M9_misf2 [endoplasmic reticulum] -> 60 H+[endoplasmic reticulum] + 60 phosphate [endoplasmic reticulum] + 60 ADP [endoplasmic reticulum] + KLMA_20779_OG_M1_M9_misfolding_acc [endoplasmic reticulum]

1258. KLMA 20795 ERAD misfold sec Kar2p complex
   7 H2O[endoplasmic reticulum] + 7 ATP [endoplasmic reticulum] + KLMA_20795 [endoplasmic reticulum] -> 7 H+[endoplasmic reticulum] + 7 phosphate [endoplasmic reticulum] + 7 ADP [endoplasmic reticulum] + KLMA_20795_misf [endoplasmic reticulum]

1259. KLMA 20795 cycle accumulation sec acc kar2p complex
   70 H2O[endoplasmic reticulum] + 70 ATP [endoplasmic reticulum] + KLMA_20795_misf2 [endoplasmic reticulum] -> 70 H+[endoplasmic reticulum] + 70 phosphate [endoplasmic reticulum] + 70 ADP [endoplasmic reticulum] + KLMA_20795_misfolding_acc [endoplasmic reticulum]

1260. KLMA_20795_COPII_TransM_ERGL1B_sec_Sec12p_Sar1p_Sec23p_Sec24p_Bet1p_Bos1p_complex Pre budding complex forming for soluble proteins
   H2O[endoplasmic reticulum] + GTP [endoplasmic reticulum] + KLMA_20795 [endoplasmic reticulum] -> H+[endoplasmic reticulum] + GDP [endoplasmic reticulum] + phosphate [endoplasmic reticulum] + KLMA_20795_COP_coated [endoplasmic reticulum]

1261. KLMA_20795_COPII_common_ERGLA_Sec12p_Sar1p_Sec23p_Sec24p_Erv29p COPII formation
   KLMA_20795_COP_coated [endoplasmic reticulum] -> KLMA 20795 COP coated [cytoplasm]

1262. KLMA_20795_COPII_common_ERGLA_Ypt1p_Uso1p_bug1p_Bet3p_Bet5p_Trs20p_Trs23p_Trs31p_Trs33p COPII fusion
   H2O [cytoplasm] + GTP [cytoplasm] + KLMA 20795 COP coated [cytoplasm] -> H+ [cytoplasm] + phosphate [cytoplasm] + GDP [cytoplasm] + KLMA_20795[Golgi] [Golgi]

1263. KLMA_20798_ERNG_FLI_NG_Cwh41p_complex ER Glycan trimming I
   H2O[endoplasmic reticulum] + KLMA_20798_G3M9 [endoplasmic reticulum] -> D-glucose[endoplasmic reticulum] + KLMA_20798_G2M9 [endoplasmic reticulum]

1264. KLMA_20798_ERNG_FLII_NG_Rot2p_complex ER Glycan trimming II
   H2O[endoplasmic reticulum] + KLMA_20798_G2M9 [endoplasmic reticulum] -> D-glucose[endoplasmic reticulum] + KLMA_20798_G1M9 [endoplasmic reticulum]

1265. KLMA_20798_ERNG_FLIII_NG_Rot2p_complex ER Glycan trimming III
   H2O[endoplasmic reticulum] + KLMA_20798_G1M9 [endoplasmic reticulum] -> D-glucose[endoplasmic reticulum] + KLMA_20798_M9 [endoplasmic reticulum]

1266. KLMA_20798_ERNG_FLIV_NG_Mns1p_complex ER demanosylation I
   H2O[endoplasmic reticulum] + KLMA_20798_M9 [endoplasmic reticulum] -> D-mannose [endoplasmic reticulum] + KLMA_20798_M8 [endoplasmic reticulum]

1267. KLMA_20798_M8_COPII_TransM_ERGL1B_sec_Sec12p_Sar1p_Sec23p_Sec24p_Bet1p_Bos1p_complex Pre budding complex forming for soluble proteins
   H2O[endoplasmic reticulum] + GTP [endoplasmic reticulum] + KLMA_20798_M8 [endoplasmic reticulum] -> H+[endoplasmic reticulum] + GDP [endoplasmic reticulum] + phosphate [endoplasmic reticulum] + KLMA_20798_M8_COP_coated [endoplasmic reticulum]

1268. KLMA_20798_M8_COPII_common_ERGLA_Sec12p_Sar1p_Sec23p_Sec24p_Erv29p COPII formation
   KLMA_20798_M8_COP_coated [endoplasmic reticulum] -> KLMA 20798 M8 COP coated [cytoplasm]

1269. KLMA_20798_M8_COPII_common_ERGLA_Ypt1p_Uso1p_bug1p_Bet3p_Bet5p_Trs20p_Trs23p_Trs31p_Trs33p COPII fusion
   H2O [cytoplasm] + GTP [cytoplasm] + KLMA 20798 M8 COP coated [cytoplasm] -> H+ [cytoplasm] + phosphate [cytoplasm] + GDP [cytoplasm] + KLMA 20798 M8[Golgi] [Golgi]

1270. KLMA 20798 M9 ERAD misfold sec Kar2p complex
   6 H2O[endoplasmic reticulum] + 6 ATP [endoplasmic reticulum] + KLMA_20798_M9 [endoplasmic reticulum] -> 6 H+[endoplasmic reticulum] + 6 phosphate [endoplasmic reticulum] + 6 ADP [endoplasmic reticulum] + KLMA_20798_M9_misf [endoplasmic reticulum]

1271. KLMA_40152_GPI_GPI transfer using sugar and lipid dispatched from misfolded GPI protein_GPIR_complex
   6-O-2-O-alpha-D-mannosyl-(1-2)-{alpha-D-mannosyl-2-O-((2-aminoethyl)phosphoryl)-(1-2)-alpha-D-mannosyl-(1-6)-2-O-((2-aminoethyl)phosphoryl)-alpha-D-mannosyl-(1-4)-alpha-D-glucosaminyl}-O-inositol-P-ceramide C (C26) [endoplasmic reticulum] + KLMA_40152 [endoplasmic reticulum] -> H2O[endoplasmic reticulum] + KLMA_40152_GPI_G6 [endoplasmic reticulum]

1272. KLMA_40152_GPI_G6_ERNG_NG_OSTC_complex ER N-glycosylation
   2 Glucose(3)Mannose(9)GlucoseNAc(2)-PP-dolichol [endoplasmic reticulum] + KLMA_40152_GPI_G6 [endoplasmic reticulum] -> 2 dolichyl phosphate[endoplasmic reticulum] + KLMA_40152_GPI_G6_G3M9 [endoplasmic reticulum]

1273. KLMA_40152_GPI_G6_ERNG_FLI_NG_Cwh41p_complex ER Glycan trimming I
   2 H2O[endoplasmic reticulum] + KLMA_40152_GPI_G6_G3M9 [endoplasmic reticulum] -> 2 D-glucose[endoplasmic reticulum] + KLMA_40152_GPI_G6_G2M9 [endoplasmic reticulum]

1274. KLMA_40152_GPI_G6_ERNG_FLII_NG_Rot2p_complex ER Glycan trimming II
   2 H2O[endoplasmic reticulum] + KLMA_40152_GPI_G6_G2M9 [endoplasmic reticulum] -> 2 D-glucose[endoplasmic reticulum] + KLMA_40152_GPI_G6_G1M9 [endoplasmic reticulum]

1275. KLMA_40152_GPI_G6_ERNG_FLIII_NG_Rot2p_complex ER Glycan trimming III
   2 H2O[endoplasmic reticulum] + KLMA_40152_GPI_G6_G1M9 [endoplasmic reticulum] -> 2 D-glucose[endoplasmic reticulum] + KLMA_40152_GPI_G6_M9 [endoplasmic reticulum]

1276. KLMA_40152_GPI_G6_ERNG_FLIV_NG_Mns1p_complex ER demanosylation I
   2 H2O[endoplasmic reticulum] + KLMA_40152_GPI_G6_M9 [endoplasmic reticulum] -> 2 D-mannose [endoplasmic reticulum] + KLMA_40152_GPI_G6_M8 [endoplasmic reticulum]

1277. KLMA_40152_GPI_G6_M8_COPII_GPI_ERGL1C_sec_Sec12p_Sar1p_Sec23p_Sec24p_Emp24p_Erp1p_Erp2p_Erv25p_Bos1p_Bet1p_complex Pre budding complex forming for GPI-anchored proteins
   H2O[endoplasmic reticulum] + GTP [endoplasmic reticulum] + KLMA_40152_GPI_G6_M8 [endoplasmic reticulum] -> H+[endoplasmic reticulum] + GDP [endoplasmic reticulum] + phosphate [endoplasmic reticulum] + KLMA_40152_GPI_G6_M8_GPI_G1_COP [endoplasmic reticulum]

1278. KLMA_40152_GPI_G6_M8_COPII_GPI_ERGLB_Sec13p_Sec31p_Sec16p_Sed4p_Sec5p_Sec17p COPII formation
   KLMA_40152_GPI_G6_M8_GPI_G1_COP [endoplasmic reticulum] -> KLMA 40152 GPI G6 M8 GPI G2 COP [cytoplasm]

1279. KLMA_40152_GPI_G6_M8_COPII_GPI_ERGLB_Ypt1p_Uso1p_bug1p_Bet3p_Bet5p_Trs20p_Trs23p_Trs31p_Trs33p COPII fusion
   H2O [cytoplasm] + GTP [cytoplasm] + KLMA 40152 GPI G6 M8 GPI G2 COP [cytoplasm] -> H+ [cytoplasm] + phosphate [cytoplasm] + GDP [cytoplasm] + KLMA 40152 GPI G6 M8[Golgi] [Golgi]

1280. KLMA 40152 GPI G6 M9 ERAD misfold sec Kar2p complex
   6 H2O[endoplasmic reticulum] + 6 ATP [endoplasmic reticulum] + KLMA_40152_GPI_G6_M9 [endoplasmic reticulum] -> 6 H+[endoplasmic reticulum] + 6 phosphate [endoplasmic reticulum] + 6 ADP [endoplasmic reticulum] + KLMA_40152_GPI_G6_M9_misf [endoplasmic reticulum]

1281. KLMA_20798_M9_ER demanosylation_s_ERAD3A_sec_Mns1p_complex
   H2O[endoplasmic reticulum] + KLMA_20798_M9_misf_G1 [endoplasmic reticulum] -> D-mannose [endoplasmic reticulum] + KLMA_20798_M9_misf_G2 [endoplasmic reticulum]

1282. KLMA_20798_M9_ERNG_FL_NG_Htm1p_Pdi1P complex ER demanosylation
   H2O[endoplasmic reticulum] + KLMA_20798_M9_misf_G2 [endoplasmic reticulum] -> D-mannose [endoplasmic reticulum] + KLMA_20798_M9_misf_G3 [endoplasmic reticulum]

1283. KLMA 20798 M9 cycle accumulation sec acc kar2p complex
   60 H2O[endoplasmic reticulum] + 60 ATP [endoplasmic reticulum] + KLMA_20798_M9_misf2 [endoplasmic reticulum] -> 60 H+[endoplasmic reticulum] + 60 phosphate [endoplasmic reticulum] + 60 ADP [endoplasmic reticulum] + KLMA_20798_M9_misfolding_acc [endoplasmic reticulum]

1284. KLMA_20811_ERNG_FLI_NG_Cwh41p_complex ER Glycan trimming I
   H2O[endoplasmic reticulum] + KLMA_20811_G3M9 [endoplasmic reticulum] -> D-glucose[endoplasmic reticulum] + KLMA_20811_G2M9 [endoplasmic reticulum]

1285. KLMA_20811_ERNG_FLII_NG_Rot2p_complex ER Glycan trimming II
   H2O[endoplasmic reticulum] + KLMA_20811_G2M9 [endoplasmic reticulum] -> D-glucose[endoplasmic reticulum] + KLMA_20811_G1M9 [endoplasmic reticulum]

1286. KLMA_20811_ERNG_FLIII_NG_Rot2p_complex ER Glycan trimming III
   H2O[endoplasmic reticulum] + KLMA_20811_G1M9 [endoplasmic reticulum] -> D-glucose[endoplasmic reticulum] + KLMA_20811_M9 [endoplasmic reticulum]

1287. KLMA_20811_ERNG_FLIV_NG_Mns1p_complex ER demanosylation I
   H2O[endoplasmic reticulum] + KLMA_20811_M9 [endoplasmic reticulum] -> D-mannose [endoplasmic reticulum] + KLMA_20811_M8 [endoplasmic reticulum]

1288. KLMA_20811_M8_s_COPII_normal_ERGL1A_sec_Sec12p_Sar1p_Sec23p_Sec24p_Erv29p_Bet1p_Bos1p_complex Pre budding complex forming for soluble proteins
   H2O[endoplasmic reticulum] + GTP [endoplasmic reticulum] + KLMA_20811_M8 [endoplasmic reticulum] -> H+[endoplasmic reticulum] + GDP [endoplasmic reticulum] + phosphate [endoplasmic reticulum] + KLMA_20811_M8_COP_coated [endoplasmic reticulum]

1289. KLMA_20811_M8_COPII_common_ERGLA_Sec12p_Sar1p_Sec23p_Sec24p_Erv29p COPII formation
   KLMA_20811_M8_COP_coated [endoplasmic reticulum] -> KLMA 20811 M8 COP coated [cytoplasm]

1290. KLMA_20811_M8_COPII_common_ERGLA_Ypt1p_Uso1p_bug1p_Bet3p_Bet5p_Trs20p_Trs23p_Trs31p_Trs33p COPII fusion
   H2O [cytoplasm] + GTP [cytoplasm] + KLMA 20811 M8 COP coated [cytoplasm] -> H+ [cytoplasm] + phosphate [cytoplasm] + GDP [cytoplasm] + KLMA 20811 M8[Golgi] [Golgi]

1291. KLMA 20811 M9 ERAD misfold sec Kar2p complex
   11 H2O[endoplasmic reticulum] + 11 ATP [endoplasmic reticulum] + KLMA_20811_M9 [endoplasmic reticulum] -> 11 H+[endoplasmic reticulum] + 11 phosphate [endoplasmic reticulum] + 11 ADP [endoplasmic reticulum] + KLMA_20811_M9_misf [endoplasmic reticulum]

1292. KLMA_20811_M9_ER demanosylation_s_ERAD3A_sec_Mns1p_complex
   H2O[endoplasmic reticulum] + KLMA_20811_M9_misf_G1 [endoplasmic reticulum] -> D-mannose [endoplasmic reticulum] + KLMA_20811_M9_misf_G2 [endoplasmic reticulum]

1293. KLMA_20811_M9_ERNG_FL_NG_Htm1p_Pdi1P complex ER demanosylation
   H2O[endoplasmic reticulum] + KLMA_20811_M9_misf_G2 [endoplasmic reticulum] -> D-mannose [endoplasmic reticulum] + KLMA_20811_M9_misf_G3 [endoplasmic reticulum]

1294. KLMA 20811 M9 cycle accumulation sec acc kar2p complex
   110 H2O[endoplasmic reticulum] + 110 ATP [endoplasmic reticulum] + KLMA_20811_M9_misf2 [endoplasmic reticulum] -> 110 H+[endoplasmic reticulum] + 110 phosphate [endoplasmic reticulum] + 110 ADP [endoplasmic reticulum] + KLMA_20811_M9_misfolding_acc [endoplasmic reticulum]

1295. KLMA_20826_OG_M1_ERNG_FLI_NG_Cwh41p_complex ER Glycan trimming I
   4 H2O[endoplasmic reticulum] + KLMA_20826_OG_M1_G3M9 [endoplasmic reticulum] -> 4 D-glucose[endoplasmic reticulum] + KLMA_20826_OG_M1_G2M9 [endoplasmic reticulum]

1296. KLMA_20826_OG_M1_ERNG_FLII_NG_Rot2p_complex ER Glycan trimming II
   4 H2O[endoplasmic reticulum] + KLMA_20826_OG_M1_G2M9 [endoplasmic reticulum] -> 4 D-glucose[endoplasmic reticulum] + KLMA_20826_OG_M1_G1M9 [endoplasmic reticulum]

1297. KLMA_20826_OG_M1_ERNG_FLIII_NG_Rot2p_complex ER Glycan trimming III
   4 H2O[endoplasmic reticulum] + KLMA_20826_OG_M1_G1M9 [endoplasmic reticulum] -> 4 D-glucose[endoplasmic reticulum] + KLMA_20826_OG_M1_M9 [endoplasmic reticulum]

1298. KLMA_20826_OG_M1_ERNG_FLIV_NG_Mns1p_complex ER demanosylation I
   4 H2O[endoplasmic reticulum] + KLMA_20826_OG_M1_M9 [endoplasmic reticulum] -> 4 D-mannose [endoplasmic reticulum] + KLMA_20826_OG_M1_M8 [endoplasmic reticulum]

1299. KLMA_20826_OG_M1_M8_COPII_TransM_ERGL1B_sec_Sec12p_Sar1p_Sec23p_Sec24p_Bet1p_Bos1p_complex Pre budding complex forming for soluble proteins
   H2O[endoplasmic reticulum] + GTP [endoplasmic reticulum] + KLMA_20826_OG_M1_M8 [endoplasmic reticulum] -> H+[endoplasmic reticulum] + GDP [endoplasmic reticulum] + phosphate [endoplasmic reticulum] + KLMA_20826_OG_M1_M8_COP_coated [endoplasmic reticulum]

1300. KLMA_20826_OG_M1_M8_COPII_common_ERGLA_Sec12p_Sar1p_Sec23p_Sec24p_Erv29p COPII formation
   KLMA_20826_OG_M1_M8_COP_coated [endoplasmic reticulum] -> KLMA 20826 OG M1 M8 COP coated [cytoplasm]

1301. KLMA_20826_OG_M1_M8_COPII_common_ERGLA_Ypt1p_Uso1p_bug1p_Bet3p_Bet5p_Trs20p_Trs23p_Trs31p_Trs33p COPII fusion
   H2O [cytoplasm] + GTP [cytoplasm] + KLMA 20826 OG M1 M8 COP coated [cytoplasm] -> H+ [cytoplasm] + phosphate [cytoplasm] + GDP [cytoplasm] + KLMA 20826 OG M1 M8[Golgi] [Golgi]

1302. KLMA 20826 OG M1 M9 ERAD misfold sec Kar2p complex
   13 H2O[endoplasmic reticulum] + 13 ATP [endoplasmic reticulum] + KLMA_20826_OG_M1_M9 [endoplasmic reticulum] -> 13 H+[endoplasmic reticulum] + 13 phosphate [endoplasmic reticulum] + 13 ADP [endoplasmic reticulum] + KLMA_20826_OG_M1_M9_misf [endoplasmic reticulum]

1303. KLMA_20826_OG_M1_M9_ER demanosylation_s_ERAD3A_sec_Mns1p_complex
   4 H2O[endoplasmic reticulum] + KLMA_20826_OG_M1_M9_misf_G1 [endoplasmic reticulum] -> 4 D-mannose [endoplasmic reticulum] + KLMA_20826_OG_M1_M9_misf_G2 [endoplasmic reticulum]

1304. KLMA_20826_OG_M1_M9_ERNG_FL_NG_Htm1p_Pdi1P complex ER demanosylation
   4 H2O[endoplasmic reticulum] + KLMA_20826_OG_M1_M9_misf_G2 [endoplasmic reticulum] -> 4 D-mannose [endoplasmic reticulum] + KLMA_20826_OG_M1_M9_misf_G3 [endoplasmic reticulum]

1305. KLMA 20826 OG M1 M9 cycle accumulation sec acc kar2p complex
   130 H2O[endoplasmic reticulum] + 130 ATP [endoplasmic reticulum] + KLMA_20826_OG_M1_M9_misf2 [endoplasmic reticulum] -> 130 H+[endoplasmic reticulum] + 130 phosphate [endoplasmic reticulum] + 130 ADP [endoplasmic reticulum] + KLMA_20826_OG_M1_M9_misfolding_acc [endoplasmic reticulum]

1306. KLMA_20829_DSB_PDI_BIP_NEFS_complex Formation of folding complex with Kar2ATP and disulfide bond formation
   11.775 H2O[endoplasmic reticulum] + 11.775 ATP [endoplasmic reticulum] + KLMA_20829 [endoplasmic reticulum] -> 11.775 H+[endoplasmic reticulum] + 11.775 phosphate [endoplasmic reticulum] + 11.775 ADP [endoplasmic reticulum] + KLMA_20829_Kar2ATPcplx [endoplasmic reticulum]

1307. KLMA_20829_DSB_ERNG_FLI_NG_Cwh41p_complex ER Glycan trimming I
   9 H2O[endoplasmic reticulum] + KLMA_20829_DSB_G3M9 [endoplasmic reticulum] -> 9 D-glucose[endoplasmic reticulum] + KLMA_20829_DSB_G2M9 [endoplasmic reticulum]

1308. KLMA_20829_DSB_ERNG_FLII_NG_Rot2p_complex ER Glycan trimming II
   9 H2O[endoplasmic reticulum] + KLMA_20829_DSB_G2M9 [endoplasmic reticulum] -> 9 D-glucose[endoplasmic reticulum] + KLMA_20829_DSB_G1M9 [endoplasmic reticulum]

1309. KLMA_20829_DSB_ERNG_FLIII_NG_Rot2p_complex ER Glycan trimming III
   9 H2O[endoplasmic reticulum] + KLMA_20829_DSB_G1M9 [endoplasmic reticulum] -> 9 D-glucose[endoplasmic reticulum] + KLMA_20829_DSB_M9 [endoplasmic reticulum]

1310. KLMA_20829_DSB_ERNG_FLIV_NG_Mns1p_complex ER demanosylation I
   9 H2O[endoplasmic reticulum] + KLMA_20829_DSB_M9 [endoplasmic reticulum] -> 9 D-mannose [endoplasmic reticulum] + KLMA_20829_DSB_M8 [endoplasmic reticulum]

1311. KLMA_20829_DSB_M8_s_COPII_normal_ERGL1A_sec_Sec12p_Sar1p_Sec23p_Sec24p_Erv29p_Bet1p_Bos1p_complex Pre budding complex forming for soluble proteins
   H2O[endoplasmic reticulum] + GTP [endoplasmic reticulum] + KLMA_20829_DSB_M8 [endoplasmic reticulum] -> H+[endoplasmic reticulum] + GDP [endoplasmic reticulum] + phosphate [endoplasmic reticulum] + KLMA_20829_DSB_M8_COP_coated [endoplasmic reticulum]

1312. KLMA_20829_DSB_M8_COPII_common_ERGLA_Sec12p_Sar1p_Sec23p_Sec24p_Erv29p COPII formation
   KLMA_20829_DSB_M8_COP_coated [endoplasmic reticulum] -> KLMA 20829 DSB M8 COP coated [cytoplasm]

1313. KLMA_20829_DSB_M8_COPII_common_ERGLA_Ypt1p_Uso1p_bug1p_Bet3p_Bet5p_Trs20p_Trs23p_Trs31p_Trs33p COPII fusion
   H2O [cytoplasm] + GTP [cytoplasm] + KLMA 20829 DSB M8 COP coated [cytoplasm] -> H+ [cytoplasm] + phosphate [cytoplasm] + GDP [cytoplasm] + KLMA 20829 DSB M8[Golgi] [Golgi]

1314. KLMA 20829 DSB M9 ERAD misfold sec Kar2p complex
   12 H2O[endoplasmic reticulum] + 12 ATP [endoplasmic reticulum] + KLMA_20829_DSB_M9 [endoplasmic reticulum] -> 12 H+[endoplasmic reticulum] + 12 phosphate [endoplasmic reticulum] + 12 ADP [endoplasmic reticulum] + KLMA_20829_DSB_M9_misf [endoplasmic reticulum]

1315. KLMA 20829 DSB M9 ERAD2A sec Pdi1p complex
   2 glutathione [endoplasmic reticulum] + KLMA_20829_DSB_M9_misf [endoplasmic reticulum] -> 2 H+[endoplasmic reticulum] + glutathione disulfide [endoplasmic reticulum] + KLMA_20829_DSB_M9_misf_G1 [endoplasmic reticulum]

1316. KLMA_20829_DSB_M9_ER demanosylation_s_ERAD3A_sec_Mns1p_complex
   9 H2O[endoplasmic reticulum] + KLMA_20829_DSB_M9_misf_G1 [endoplasmic reticulum] -> 9 D-mannose [endoplasmic reticulum] + KLMA_20829_DSB_M9_misf_G2 [endoplasmic reticulum]

1317. KLMA_20829_DSB_M9_ERNG_FL_NG_Htm1p_Pdi1P complex ER demanosylation
   9 H2O[endoplasmic reticulum] + KLMA_20829_DSB_M9_misf_G2 [endoplasmic reticulum] -> 9 D-mannose [endoplasmic reticulum] + KLMA_20829_DSB_M9_misf_G3 [endoplasmic reticulum]

1318. KLMA 20829 DSB M9 cycle accumulation sec pdi1p ero1p complex
   10 oxygen[endoplasmic reticulum] + 20 glutathione [endoplasmic reticulum] + KLMA_20829_DSB_M9_misf [endoplasmic reticulum] -> 10 glutathione disulfide [endoplasmic reticulum] + 10 hydrogen peroxide [endoplasmic reticulum] + KLMA_20829_DSB_M9_misf2 [endoplasmic reticulum]

1319. KLMA 20829 DSB M9 cycle accumulation sec acc kar2p complex
   120 H2O[endoplasmic reticulum] + 120 ATP [endoplasmic reticulum] + KLMA_20829_DSB_M9_misf2 [endoplasmic reticulum] -> 120 H+[endoplasmic reticulum] + 120 phosphate [endoplasmic reticulum] + 120 ADP [endoplasmic reticulum] + KLMA_20829_DSB_M9_misfolding_acc [endoplasmic reticulum]

1320. KLMA 20830 ERAD misfold sec Kar2p complex
   15 H2O[endoplasmic reticulum] + 15 ATP [endoplasmic reticulum] + KLMA_20830 [endoplasmic reticulum] -> 15 H+[endoplasmic reticulum] + 15 phosphate [endoplasmic reticulum] + 15 ADP [endoplasmic reticulum] + KLMA_20830_misf [endoplasmic reticulum]

1321. KLMA 20830 cycle accumulation sec acc kar2p complex
   150 H2O[endoplasmic reticulum] + 150 ATP [endoplasmic reticulum] + KLMA_20830_misf2 [endoplasmic reticulum] -> 150 H+[endoplasmic reticulum] + 150 phosphate [endoplasmic reticulum] + 150 ADP [endoplasmic reticulum] + KLMA_20830_misfolding_acc [endoplasmic reticulum]

1322. KLMA_20830_COPII_TransM_ERGL1B_sec_Sec12p_Sar1p_Sec23p_Sec24p_Bet1p_Bos1p_complex Pre budding complex forming for soluble proteins
   H2O[endoplasmic reticulum] + GTP [endoplasmic reticulum] + KLMA_20830 [endoplasmic reticulum] -> H+[endoplasmic reticulum] + GDP [endoplasmic reticulum] + phosphate [endoplasmic reticulum] + KLMA_20830_COP_coated [endoplasmic reticulum]

1323. KLMA_20830_COPII_common_ERGLA_Sec12p_Sar1p_Sec23p_Sec24p_Erv29p COPII formation
   KLMA_20830_COP_coated [endoplasmic reticulum] -> KLMA 20830 COP coated [cytoplasm]

1324. KLMA_20830_COPII_common_ERGLA_Ypt1p_Uso1p_bug1p_Bet3p_Bet5p_Trs20p_Trs23p_Trs31p_Trs33p COPII fusion
   H2O [cytoplasm] + GTP [cytoplasm] + KLMA 20830 COP coated [cytoplasm] -> H+ [cytoplasm] + phosphate [cytoplasm] + GDP [cytoplasm] + KLMA_20830[Golgi] [Golgi]

1325. KLMA_20833_ERNG_FLI_NG_Cwh41p_complex ER Glycan trimming I
   2 H2O[endoplasmic reticulum] + KLMA_20833_G3M9 [endoplasmic reticulum] -> 2 D-glucose[endoplasmic reticulum] + KLMA_20833_G2M9 [endoplasmic reticulum]

1326. KLMA_20833_ERNG_FLII_NG_Rot2p_complex ER Glycan trimming II
   2 H2O[endoplasmic reticulum] + KLMA_20833_G2M9 [endoplasmic reticulum] -> 2 D-glucose[endoplasmic reticulum] + KLMA_20833_G1M9 [endoplasmic reticulum]

1327. KLMA_20833_ERNG_FLIII_NG_Rot2p_complex ER Glycan trimming III
   2 H2O[endoplasmic reticulum] + KLMA_20833_G1M9 [endoplasmic reticulum] -> 2 D-glucose[endoplasmic reticulum] + KLMA_20833_M9 [endoplasmic reticulum]

1328. KLMA_20833_ERNG_FLIV_NG_Mns1p_complex ER demanosylation I
   2 H2O[endoplasmic reticulum] + KLMA_20833_M9 [endoplasmic reticulum] -> 2 D-mannose [endoplasmic reticulum] + KLMA_20833_M8 [endoplasmic reticulum]

1329. KLMA_20833_M8_COPII_TransM_ERGL1B_sec_Sec12p_Sar1p_Sec23p_Sec24p_Bet1p_Bos1p_complex Pre budding complex forming for soluble proteins
   H2O[endoplasmic reticulum] + GTP [endoplasmic reticulum] + KLMA_20833_M8 [endoplasmic reticulum] -> H+[endoplasmic reticulum] + GDP [endoplasmic reticulum] + phosphate [endoplasmic reticulum] + KLMA_20833_M8_COP_coated [endoplasmic reticulum]

1330. KLMA_20833_M8_COPII_common_ERGLA_Sec12p_Sar1p_Sec23p_Sec24p_Erv29p COPII formation
   KLMA_20833_M8_COP_coated [endoplasmic reticulum] -> KLMA 20833 M8 COP coated [cytoplasm]

1331. KLMA_20833_M8_COPII_common_ERGLA_Ypt1p_Uso1p_bug1p_Bet3p_Bet5p_Trs20p_Trs23p_Trs31p_Trs33p COPII fusion
   H2O [cytoplasm] + GTP [cytoplasm] + KLMA 20833 M8 COP coated [cytoplasm] -> H+ [cytoplasm] + phosphate [cytoplasm] + GDP [cytoplasm] + KLMA 20833 M8[Golgi] [Golgi]

1332. KLMA 20833 M9 ERAD misfold sec Kar2p complex
   13 H2O[endoplasmic reticulum] + 13 ATP [endoplasmic reticulum] + KLMA_20833_M9 [endoplasmic reticulum] -> 13 H+[endoplasmic reticulum] + 13 phosphate [endoplasmic reticulum] + 13 ADP [endoplasmic reticulum] + KLMA_20833_M9_misf [endoplasmic reticulum]

1333. KLMA_20833_M9_ER demanosylation_s_ERAD3A_sec_Mns1p_complex
   2 H2O[endoplasmic reticulum] + KLMA_20833_M9_misf_G1 [endoplasmic reticulum] -> 2 D-mannose [endoplasmic reticulum] + KLMA_20833_M9_misf_G2 [endoplasmic reticulum]

1334. KLMA_20833_M9_ERNG_FL_NG_Htm1p_Pdi1P complex ER demanosylation
   2 H2O[endoplasmic reticulum] + KLMA_20833_M9_misf_G2 [endoplasmic reticulum] -> 2 D-mannose [endoplasmic reticulum] + KLMA_20833_M9_misf_G3 [endoplasmic reticulum]

1335. KLMA 20833 M9 cycle accumulation sec acc kar2p complex
   130 H2O[endoplasmic reticulum] + 130 ATP [endoplasmic reticulum] + KLMA_20833_M9_misf2 [endoplasmic reticulum] -> 130 H+[endoplasmic reticulum] + 130 phosphate [endoplasmic reticulum] + 130 ADP [endoplasmic reticulum] + KLMA_20833_M9_misfolding_acc [endoplasmic reticulum]

1336. KLMA_30001_ERNG_FLI_NG_Cwh41p_complex ER Glycan trimming I
   3 H2O[endoplasmic reticulum] + KLMA_30001_G3M9 [endoplasmic reticulum] -> 3 D-glucose[endoplasmic reticulum] + KLMA_30001_G2M9 [endoplasmic reticulum]

1337. KLMA_30001_ERNG_FLII_NG_Rot2p_complex ER Glycan trimming II
   3 H2O[endoplasmic reticulum] + KLMA_30001_G2M9 [endoplasmic reticulum] -> 3 D-glucose[endoplasmic reticulum] + KLMA_30001_G1M9 [endoplasmic reticulum]

1338. KLMA_30001_ERNG_FLIII_NG_Rot2p_complex ER Glycan trimming III
   3 H2O[endoplasmic reticulum] + KLMA_30001_G1M9 [endoplasmic reticulum] -> 3 D-glucose[endoplasmic reticulum] + KLMA_30001_M9 [endoplasmic reticulum]

1339. KLMA_30001_ERNG_FLIV_NG_Mns1p_complex ER demanosylation I
   3 H2O[endoplasmic reticulum] + KLMA_30001_M9 [endoplasmic reticulum] -> 3 D-mannose [endoplasmic reticulum] + KLMA_30001_M8 [endoplasmic reticulum]

1340. KLMA_30001_M8_COPII_TransM_ERGL1B_sec_Sec12p_Sar1p_Sec23p_Sec24p_Bet1p_Bos1p_complex Pre budding complex forming for soluble proteins
   H2O[endoplasmic reticulum] + GTP [endoplasmic reticulum] + KLMA_30001_M8 [endoplasmic reticulum] -> H+[endoplasmic reticulum] + GDP [endoplasmic reticulum] + phosphate [endoplasmic reticulum] + KLMA_30001_M8_COP_coated [endoplasmic reticulum]

1341. KLMA_30001_M8_COPII_common_ERGLA_Sec12p_Sar1p_Sec23p_Sec24p_Erv29p COPII formation
   KLMA_30001_M8_COP_coated [endoplasmic reticulum] -> KLMA 30001 M8 COP coated [cytoplasm]

1342. KLMA_30001_M8_COPII_common_ERGLA_Ypt1p_Uso1p_bug1p_Bet3p_Bet5p_Trs20p_Trs23p_Trs31p_Trs33p COPII fusion
   H2O [cytoplasm] + GTP [cytoplasm] + KLMA 30001 M8 COP coated [cytoplasm] -> H+ [cytoplasm] + phosphate [cytoplasm] + GDP [cytoplasm] + KLMA 30001 M8[Golgi] [Golgi]

1343. KLMA 30001 M9 ERAD misfold sec Kar2p complex
   14 H2O[endoplasmic reticulum] + 14 ATP [endoplasmic reticulum] + KLMA_30001_M9 [endoplasmic reticulum] -> 14 H+[endoplasmic reticulum] + 14 phosphate [endoplasmic reticulum] + 14 ADP [endoplasmic reticulum] + KLMA_30001_M9_misf [endoplasmic reticulum]

1344. KLMA_30001_M9_ER demanosylation_s_ERAD3A_sec_Mns1p_complex
   3 H2O[endoplasmic reticulum] + KLMA_30001_M9_misf_G1 [endoplasmic reticulum] -> 3 D-mannose [endoplasmic reticulum] + KLMA_30001_M9_misf_G2 [endoplasmic reticulum]

1345. KLMA_30001_M9_ERNG_FL_NG_Htm1p_Pdi1P complex ER demanosylation
   3 H2O[endoplasmic reticulum] + KLMA_30001_M9_misf_G2 [endoplasmic reticulum] -> 3 D-mannose [endoplasmic reticulum] + KLMA_30001_M9_misf_G3 [endoplasmic reticulum]

1346. KLMA_40471_GPI_GPI transfer using sugar and lipid dispatched from misfolded GPI protein_GPIR_complex
   6-O-2-O-alpha-D-mannosyl-(1-2)-{alpha-D-mannosyl-2-O-((2-aminoethyl)phosphoryl)-(1-2)-alpha-D-mannosyl-(1-6)-2-O-((2-aminoethyl)phosphoryl)-alpha-D-mannosyl-(1-4)-alpha-D-glucosaminyl}-O-inositol-P-ceramide C (C26) [endoplasmic reticulum] + KLMA_40471 [endoplasmic reticulum] -> H2O[endoplasmic reticulum] + KLMA_40471_GPI_G6 [endoplasmic reticulum]

1347. KLMA_40471_GPI_G6_ERNG_NG_OSTC_complex ER N-glycosylation
   Glucose(3)Mannose(9)GlucoseNAc(2)-PP-dolichol [endoplasmic reticulum] + KLMA_40471_GPI_G6 [endoplasmic reticulum] -> dolichyl phosphate[endoplasmic reticulum] + KLMA_40471_GPI_G6_G3M9 [endoplasmic reticulum]

1348. KLMA_40471_GPI_G6_ERNG_FLI_NG_Cwh41p_complex ER Glycan trimming I
   H2O[endoplasmic reticulum] + KLMA_40471_GPI_G6_G3M9 [endoplasmic reticulum] -> D-glucose[endoplasmic reticulum] + KLMA_40471_GPI_G6_G2M9 [endoplasmic reticulum]

1349. KLMA_40471_GPI_G6_ERNG_FLII_NG_Rot2p_complex ER Glycan trimming II
   H2O[endoplasmic reticulum] + KLMA_40471_GPI_G6_G2M9 [endoplasmic reticulum] -> D-glucose[endoplasmic reticulum] + KLMA_40471_GPI_G6_G1M9 [endoplasmic reticulum]

1350. KLMA_40471_GPI_G6_ERNG_FLIII_NG_Rot2p_complex ER Glycan trimming III
   H2O[endoplasmic reticulum] + KLMA_40471_GPI_G6_G1M9 [endoplasmic reticulum] -> D-glucose[endoplasmic reticulum] + KLMA_40471_GPI_G6_M9 [endoplasmic reticulum]

1351. KLMA_40471_GPI_G6_ERNG_FLIV_NG_Mns1p_complex ER demanosylation I
   H2O[endoplasmic reticulum] + KLMA_40471_GPI_G6_M9 [endoplasmic reticulum] -> D-mannose [endoplasmic reticulum] + KLMA_40471_GPI_G6_M8 [endoplasmic reticulum]

1352. KLMA_40471_GPI_G6_M8_COPII_GPI_ERGL1C_sec_Sec12p_Sar1p_Sec23p_Sec24p_Emp24p_Erp1p_Erp2p_Erv25p_Bos1p_Bet1p_complex Pre budding complex forming for GPI-anchored proteins
   H2O[endoplasmic reticulum] + GTP [endoplasmic reticulum] + KLMA_40471_GPI_G6_M8 [endoplasmic reticulum] -> H+[endoplasmic reticulum] + GDP [endoplasmic reticulum] + phosphate [endoplasmic reticulum] + KLMA_40471_GPI_G6_M8_GPI_G1_COP [endoplasmic reticulum]

1353. KLMA_40471_GPI_G6_M8_COPII_GPI_ERGLB_Sec13p_Sec31p_Sec16p_Sed4p_Sec5p_Sec17p COPII formation
   KLMA_40471_GPI_G6_M8_GPI_G1_COP [endoplasmic reticulum] -> KLMA 40471 GPI G6 M8 GPI G2 COP [cytoplasm]

1354. KLMA_40471_GPI_G6_M8_COPII_GPI_ERGLB_Ypt1p_Uso1p_bug1p_Bet3p_Bet5p_Trs20p_Trs23p_Trs31p_Trs33p COPII fusion
   H2O [cytoplasm] + GTP [cytoplasm] + KLMA 40471 GPI G6 M8 GPI G2 COP [cytoplasm] -> H+ [cytoplasm] + phosphate [cytoplasm] + GDP [cytoplasm] + KLMA 40471 GPI G6 M8[Golgi] [Golgi]

1355. KLMA 40471 GPI G6 M9 ERAD misfold sec Kar2p complex
   7 H2O[endoplasmic reticulum] + 7 ATP [endoplasmic reticulum] + KLMA_40471_GPI_G6_M9 [endoplasmic reticulum] -> 7 H+[endoplasmic reticulum] + 7 phosphate [endoplasmic reticulum] + 7 ADP [endoplasmic reticulum] + KLMA_40471_GPI_G6_M9_misf [endoplasmic reticulum]

1356. KLMA 30001 M9 cycle accumulation sec acc kar2p complex
   140 H2O[endoplasmic reticulum] + 140 ATP [endoplasmic reticulum] + KLMA_30001_M9_misf2 [endoplasmic reticulum] -> 140 H+[endoplasmic reticulum] + 140 phosphate [endoplasmic reticulum] + 140 ADP [endoplasmic reticulum] + KLMA_30001_M9_misfolding_acc [endoplasmic reticulum]

1357. KLMA 30010 ERAD misfold sec Kar2p complex
   15 H2O[endoplasmic reticulum] + 15 ATP [endoplasmic reticulum] + KLMA_30010 [endoplasmic reticulum] -> 15 H+[endoplasmic reticulum] + 15 phosphate [endoplasmic reticulum] + 15 ADP [endoplasmic reticulum] + KLMA_30010_misf [endoplasmic reticulum]

1358. KLMA 30010 cycle accumulation sec acc kar2p complex
   150 H2O[endoplasmic reticulum] + 150 ATP [endoplasmic reticulum] + KLMA_30010_misf2 [endoplasmic reticulum] -> 150 H+[endoplasmic reticulum] + 150 phosphate [endoplasmic reticulum] + 150 ADP [endoplasmic reticulum] + KLMA_30010_misfolding_acc [endoplasmic reticulum]

1359. KLMA_30010_COPII_TransM_ERGL1B_sec_Sec12p_Sar1p_Sec23p_Sec24p_Bet1p_Bos1p_complex Pre budding complex forming for soluble proteins
   H2O[endoplasmic reticulum] + GTP [endoplasmic reticulum] + KLMA_30010 [endoplasmic reticulum] -> H+[endoplasmic reticulum] + GDP [endoplasmic reticulum] + phosphate [endoplasmic reticulum] + KLMA_30010_COP_coated [endoplasmic reticulum]

1360. KLMA_30010_COPII_common_ERGLA_Sec12p_Sar1p_Sec23p_Sec24p_Erv29p COPII formation
   KLMA_30010_COP_coated [endoplasmic reticulum] -> KLMA 30010 COP coated [cytoplasm]

1361. KLMA_30010_COPII_common_ERGLA_Ypt1p_Uso1p_bug1p_Bet3p_Bet5p_Trs20p_Trs23p_Trs31p_Trs33p COPII fusion
   H2O [cytoplasm] + GTP [cytoplasm] + KLMA 30010 COP coated [cytoplasm] -> H+ [cytoplasm] + phosphate [cytoplasm] + GDP [cytoplasm] + KLMA_30010[Golgi] [Golgi]

1362. KLMA 30017 ERAD misfold sec Kar2p complex
   14 H2O[endoplasmic reticulum] + 14 ATP [endoplasmic reticulum] + KLMA_30017 [endoplasmic reticulum] -> 14 H+[endoplasmic reticulum] + 14 phosphate [endoplasmic reticulum] + 14 ADP [endoplasmic reticulum] + KLMA_30017_misf [endoplasmic reticulum]

1363. KLMA 30017 cycle accumulation sec acc kar2p complex
   140 H2O[endoplasmic reticulum] + 140 ATP [endoplasmic reticulum] + KLMA_30017_misf2 [endoplasmic reticulum] -> 140 H+[endoplasmic reticulum] + 140 phosphate [endoplasmic reticulum] + 140 ADP [endoplasmic reticulum] + KLMA_30017_misfolding_acc [endoplasmic reticulum]

1364. KLMA_30017_COPII_TransM_ERGL1B_sec_Sec12p_Sar1p_Sec23p_Sec24p_Bet1p_Bos1p_complex Pre budding complex forming for soluble proteins
   H2O[endoplasmic reticulum] + GTP [endoplasmic reticulum] + KLMA_30017 [endoplasmic reticulum] -> H+[endoplasmic reticulum] + GDP [endoplasmic reticulum] + phosphate [endoplasmic reticulum] + KLMA_30017_COP_coated [endoplasmic reticulum]

1365. KLMA_30017_COPII_common_ERGLA_Sec12p_Sar1p_Sec23p_Sec24p_Erv29p COPII formation
   KLMA_30017_COP_coated [endoplasmic reticulum] -> KLMA 30017 COP coated [cytoplasm]

1366. KLMA_30017_COPII_common_ERGLA_Ypt1p_Uso1p_bug1p_Bet3p_Bet5p_Trs20p_Trs23p_Trs31p_Trs33p COPII fusion
   H2O [cytoplasm] + GTP [cytoplasm] + KLMA 30017 COP coated [cytoplasm] -> H+ [cytoplasm] + phosphate [cytoplasm] + GDP [cytoplasm] + KLMA_30017[Golgi] [Golgi]

1367. KLMA_30019_ERNG_FLI_NG_Cwh41p_complex ER Glycan trimming I
   2 H2O[endoplasmic reticulum] + KLMA_30019_G3M9 [endoplasmic reticulum] -> 2 D-glucose[endoplasmic reticulum] + KLMA_30019_G2M9 [endoplasmic reticulum]

1368. KLMA_30019_ERNG_FLII_NG_Rot2p_complex ER Glycan trimming II
   2 H2O[endoplasmic reticulum] + KLMA_30019_G2M9 [endoplasmic reticulum] -> 2 D-glucose[endoplasmic reticulum] + KLMA_30019_G1M9 [endoplasmic reticulum]

1369. KLMA_30019_ERNG_FLIII_NG_Rot2p_complex ER Glycan trimming III
   2 H2O[endoplasmic reticulum] + KLMA_30019_G1M9 [endoplasmic reticulum] -> 2 D-glucose[endoplasmic reticulum] + KLMA_30019_M9 [endoplasmic reticulum]

1370. KLMA_30019_ERNG_FLIV_NG_Mns1p_complex ER demanosylation I
   2 H2O[endoplasmic reticulum] + KLMA_30019_M9 [endoplasmic reticulum] -> 2 D-mannose [endoplasmic reticulum] + KLMA_30019_M8 [endoplasmic reticulum]

1371. KLMA_30019_M8_s_COPII_normal_ERGL1A_sec_Sec12p_Sar1p_Sec23p_Sec24p_Erv29p_Bet1p_Bos1p_complex Pre budding complex forming for soluble proteins
   H2O[endoplasmic reticulum] + GTP [endoplasmic reticulum] + KLMA_30019_M8 [endoplasmic reticulum] -> H+[endoplasmic reticulum] + GDP [endoplasmic reticulum] + phosphate [endoplasmic reticulum] + KLMA_30019_M8_COP_coated [endoplasmic reticulum]

1372. KLMA_30019_M8_COPII_common_ERGLA_Sec12p_Sar1p_Sec23p_Sec24p_Erv29p COPII formation
   KLMA_30019_M8_COP_coated [endoplasmic reticulum] -> KLMA 30019 M8 COP coated [cytoplasm]

1373. KLMA_30019_M8_COPII_common_ERGLA_Ypt1p_Uso1p_bug1p_Bet3p_Bet5p_Trs20p_Trs23p_Trs31p_Trs33p COPII fusion
   H2O [cytoplasm] + GTP [cytoplasm] + KLMA 30019 M8 COP coated [cytoplasm] -> H+ [cytoplasm] + phosphate [cytoplasm] + GDP [cytoplasm] + KLMA 30019 M8[Golgi] [Golgi]

1374. KLMA 30019 M9 ERAD misfold sec Kar2p complex
   13 H2O[endoplasmic reticulum] + 13 ATP [endoplasmic reticulum] + KLMA_30019_M9 [endoplasmic reticulum] -> 13 H+[endoplasmic reticulum] + 13 phosphate [endoplasmic reticulum] + 13 ADP [endoplasmic reticulum] + KLMA_30019_M9_misf [endoplasmic reticulum]

1375. KLMA_30019_M9_ER demanosylation_s_ERAD3A_sec_Mns1p_complex
   2 H2O[endoplasmic reticulum] + KLMA_30019_M9_misf_G1 [endoplasmic reticulum] -> 2 D-mannose [endoplasmic reticulum] + KLMA_30019_M9_misf_G2 [endoplasmic reticulum]

1376. KLMA_30019_M9_ERNG_FL_NG_Htm1p_Pdi1P complex ER demanosylation
   2 H2O[endoplasmic reticulum] + KLMA_30019_M9_misf_G2 [endoplasmic reticulum] -> 2 D-mannose [endoplasmic reticulum] + KLMA_30019_M9_misf_G3 [endoplasmic reticulum]

1377. KLMA 30019 M9 cycle accumulation sec acc kar2p complex
   130 H2O[endoplasmic reticulum] + 130 ATP [endoplasmic reticulum] + KLMA_30019_M9_misf2 [endoplasmic reticulum] -> 130 H+[endoplasmic reticulum] + 130 phosphate [endoplasmic reticulum] + 130 ADP [endoplasmic reticulum] + KLMA_30019_M9_misfolding_acc [endoplasmic reticulum]

1378. KLMA_30028_OG_M1_ERNG_FLI_NG_Cwh41p_complex ER Glycan trimming I
   2 H2O[endoplasmic reticulum] + KLMA_30028_OG_M1_G3M9 [endoplasmic reticulum] -> 2 D-glucose[endoplasmic reticulum] + KLMA_30028_OG_M1_G2M9 [endoplasmic reticulum]

1379. KLMA_30028_OG_M1_ERNG_FLII_NG_Rot2p_complex ER Glycan trimming II
   2 H2O[endoplasmic reticulum] + KLMA_30028_OG_M1_G2M9 [endoplasmic reticulum] -> 2 D-glucose[endoplasmic reticulum] + KLMA_30028_OG_M1_G1M9 [endoplasmic reticulum]

1380. KLMA_30028_OG_M1_ERNG_FLIII_NG_Rot2p_complex ER Glycan trimming III
   2 H2O[endoplasmic reticulum] + KLMA_30028_OG_M1_G1M9 [endoplasmic reticulum] -> 2 D-glucose[endoplasmic reticulum] + KLMA_30028_OG_M1_M9 [endoplasmic reticulum]

1381. KLMA_30028_OG_M1_ERNG_FLIV_NG_Mns1p_complex ER demanosylation I
   2 H2O[endoplasmic reticulum] + KLMA_30028_OG_M1_M9 [endoplasmic reticulum] -> 2 D-mannose [endoplasmic reticulum] + KLMA_30028_OG_M1_M8 [endoplasmic reticulum]

1382. KLMA_30028_OG_M1_M8_COPII_TransM_ERGL1B_sec_Sec12p_Sar1p_Sec23p_Sec24p_Bet1p_Bos1p_complex Pre budding complex forming for soluble proteins
   H2O[endoplasmic reticulum] + GTP [endoplasmic reticulum] + KLMA_30028_OG_M1_M8 [endoplasmic reticulum] -> H+[endoplasmic reticulum] + GDP [endoplasmic reticulum] + phosphate [endoplasmic reticulum] + KLMA_30028_OG_M1_M8_COP_coated [endoplasmic reticulum]

1383. KLMA_30028_OG_M1_M8_COPII_common_ERGLA_Sec12p_Sar1p_Sec23p_Sec24p_Erv29p COPII formation
   KLMA_30028_OG_M1_M8_COP_coated [endoplasmic reticulum] -> KLMA 30028 OG M1 M8 COP coated [cytoplasm]

1384. KLMA_30028_OG_M1_M8_COPII_common_ERGLA_Ypt1p_Uso1p_bug1p_Bet3p_Bet5p_Trs20p_Trs23p_Trs31p_Trs33p COPII fusion
   H2O [cytoplasm] + GTP [cytoplasm] + KLMA 30028 OG M1 M8 COP coated [cytoplasm] -> H+ [cytoplasm] + phosphate [cytoplasm] + GDP [cytoplasm] + KLMA 30028 OG M1 M8[Golgi] [Golgi]

1385. KLMA 30028 OG M1 M9 ERAD misfold sec Kar2p complex
   16 H2O[endoplasmic reticulum] + 16 ATP [endoplasmic reticulum] + KLMA_30028_OG_M1_M9 [endoplasmic reticulum] -> 16 H+[endoplasmic reticulum] + 16 phosphate [endoplasmic reticulum] + 16 ADP [endoplasmic reticulum] + KLMA_30028_OG_M1_M9_misf [endoplasmic reticulum]

1386. KLMA_30028_OG_M1_M9_ER demanosylation_s_ERAD3A_sec_Mns1p_complex
   2 H2O[endoplasmic reticulum] + KLMA_30028_OG_M1_M9_misf_G1 [endoplasmic reticulum] -> 2 D-mannose [endoplasmic reticulum] + KLMA_30028_OG_M1_M9_misf_G2 [endoplasmic reticulum]

1387. KLMA_30028_OG_M1_M9_ERNG_FL_NG_Htm1p_Pdi1P complex ER demanosylation
   2 H2O[endoplasmic reticulum] + KLMA_30028_OG_M1_M9_misf_G2 [endoplasmic reticulum] -> 2 D-mannose [endoplasmic reticulum] + KLMA_30028_OG_M1_M9_misf_G3 [endoplasmic reticulum]

1388. KLMA 30028 OG M1 M9 cycle accumulation sec acc kar2p complex
   160 H2O[endoplasmic reticulum] + 160 ATP [endoplasmic reticulum] + KLMA_30028_OG_M1_M9_misf2 [endoplasmic reticulum] -> 160 H+[endoplasmic reticulum] + 160 phosphate [endoplasmic reticulum] + 160 ADP [endoplasmic reticulum] + KLMA_30028_OG_M1_M9_misfolding_acc [endoplasmic reticulum]

Subsystem: Transport